Path2Models BMID000000141180: Biosynthesis of vancomycin group antibiotics
Organism: Spirochaeta coccoides (strain ATCC BAA-1237 / DSM 17374 / SPN1)
1 reaction and 1 gene.
The model assigns no subsystems; reactions are grouped by the KEGG pathway of their KEGG reaction, so a group may be only a fragment of its pathway. Arrows are two-way because the pipeline did not curate directions.

reaction | equation | compartment | EC | gene rule | PMID
dTDPglucose 4,6-hydro-lyase | H2O + dTDP-4-dehydro-6-deoxy-alpha-D-glucose <=> dTDP-alpha-D-glucose | intracellular | 4.2.1.46 | Spico_1254 | -